Amino acids and related molecules in Butyrivibrio fibrisolvens DSM 3071
Subsystem of EMBL GEMs Butyrivibrio fibrisolvens DSM 3071, a genome-scale metabolic model of Butyrivibrio fibrisolvens DSM 3071. It holds 11 reactions and 8 genes.
The model file names no subsystems; reactions are grouped by the subsystem or pathway that their identifiers have in BiGG, VMH, KEGG or MetaCyc, so a group may be only a fragment of its pathway.

1. Acetylornithine deacetylase (ACODA_1), EC 3.5.1.14, 3.5.1.16
   N2-Acetyl-L-ornithine + H2O → Acetate + L Ornithine  (cytosol)

2. Ornithine carbamoyltransferase (OCBT_1), EC 2.1.3.3
   Carbamoyl phosphate + L Ornithine ⇌ L-Citrulline + H+ + Phosphate  (cytosol)

3. Ornithine transacetylase (ORNTAC_1), EC 2.3.1.35
   N2-Acetyl-L-ornithine + L-Glutamate ⇌ N-Acetyl-L-glutamate + L Ornithine  (cytosol)
   Genes: argJ [WP_073388154_1]

4. Dihydroxy acid dehydratase  2 3 dihydroxy 3 methylpentanoate (DHAD3)
   (R)-2,3-Dihydroxy-3-methylpentanoate → H2O + R 2 Oxo 3 methylpentanoate  (cytosol)
   Genes: ilvD [WP_073384523_1]

5. Isoleucine dehydrogenase (ILEDHr), EC 1.4.1.20, 1.4.1.9
   H2O + L-Isoleucine + NAD+ ⇌ H+ + NADH + Ammonium + R 2 Oxo 3 methylpentanoate  (cytosol)

6. Imidazole glycerol 3 phosphate synthase (IG3PS_1), EC 2.4.2.-, 4.1.3.-, 4.3.2.
   L-Glutamine + 5-[(5-phospho-1-deoxyribulos-1-ylamino)methylideneamino]-1-(5-phosphoribosyl)imidazole-4-carboxamide → 5-Amino-1-(5-Phospho-D-ribosyl)imidazole-4-carboxamide + D-erythro-1-(Imidazol-4-yl)glycerol 3-phosphate + L-Glutamate + 2 H+  (cytosol)
   Genes: hisF [WP_073385853_1]

7. Imidazoleglycerol phosphate dehydratase (IGPDH_1), EC 4.2.1.19
   D-erythro-1-(Imidazol-4-yl)glycerol 3-phosphate + H+ → H2O + 3-(Imidazol-4-yl)-2-oxopropyl phosphate  (cytosol)
   Genes: hisB [WP_022753152_1]

8. Histidinol phosphate transaminase (HSTPTr), EC 2.6.1.9
   L-Glutamate + 3-(Imidazol-4-yl)-2-oxopropyl phosphate → 2-Oxoglutarate + H+ + L-Histidinol phosphate  (cytosol)
   Genes: hisC [WP_027207048_1] or hisH [WP_073385852_1]

9. Phosphoribosyl AMP cyclohydrolase (PRAMPC_1), EC 3.5.4.19
   H+ + H2O + 1-(5-Phosphoribosyl)-AMP → 1-(5-Phosphoribosyl)-5-[(5-phosphoribosylamino)methylideneamino]imidazole-4-carboxamide  (cytosol)
   Genes: hisIE [WP_073387828_1]

10. L methionine S oxide reductase  trdrd (METSR_S1), EC 1.8.4.13, 1.8.4.14
   Reduced thioredoxin + L Methionine S oxide → H2O + L-Methionine + Oxidized thioredoxin  (cytosol)
   Genes: msrA [WP_073388550_1]

11. L methionine S oxide reductase  H2O2 (METSR_S2)
   Hydrogen peroxide + L-Methionine → H2O + L Methionine S oxide  (cytosol)
   Genes: msrA [WP_073388550_1]

Genes: ilvD, hisC, hisH, hisF, hisB, msrA, argJ, hisIE